# Metabolic pathways - Lactiplantibacillus brownii (part 1 of 3)
KEGG pathway lbs01100
Organism: Lactiplantibacillus brownii (Prokaryotes > Bacteria > Bacilli > Lactiplantibacillus)
Genes are placed on KEGG's reference pathway by orthology. The organism may not use every step.
Only part of this genome's gene assignments is listed here.
Class: Pathway map

## De novo purine biosynthesis, PRPP + glutamine => IMP (module M00048, complete in this genome)
1) 5-Phospho-alpha-D-ribose 1-diphosphate + L-Glutamine <=> 5-Phosphoribosylamine. 5-Phosphoribosylamine + Diphosphate + L-Glutamate <=> L-Glutamine + 5-Phospho-alpha-D-ribose 1-diphosphate + H2O (R01072, EC 2.4.2.14). Catalysed by amidophosphoribosyltransferase: purF (MH1LPH_21230).
2) 5-Phosphoribosylamine <=> 5'-Phosphoribosylglycinamide. ATP + 5-Phosphoribosylamine + Glycine <=> ADP + Orthophosphate + 5'-Phosphoribosylglycinamide (R04144, EC 6.3.4.13). Catalysed by phosphoribosylamine---glycine ligase: purD (MH1LPH_21190).
3) 5'-Phosphoribosylglycinamide <=> 5'-Phosphoribosyl-N-formylglycinamide. 10-Formyltetrahydrofolate + 5'-Phosphoribosylglycinamide <=> Tetrahydrofolate + 5'-Phosphoribosyl-N-formylglycinamide (R04325, EC 2.1.2.2). Catalysed by phosphoribosylglycinamide formyltransferase 1: purN (MH1LPH_21210).
4) 5'-Phosphoribosyl-N-formylglycinamide <=> 2-(Formamido)-N1-(5'-phosphoribosyl)acetamidine. ATP + 5'-Phosphoribosyl-N-formylglycinamide + L-Glutamine + H2O <=> ADP + Orthophosphate + 2-(Formamido)-N1-(5'-phosphoribosyl)acetamidine + L-Glutamate (R04463, EC 6.3.5.3). Catalysed by phosphoribosylformylglycinamidine synthase subunit PurS: purS (MH1LPH_21260); phosphoribosylformylglycinamidine synthase subunit PurQ / glutaminase: purQ (MH1LPH_21250); phosphoribosylformylglycinamidine synthase subunit PurL: purL (MH1LPH_21240).
5) 2-(Formamido)-N1-(5'-phosphoribosyl)acetamidine <=> Aminoimidazole ribotide. ATP + 2-(Formamido)-N1-(5'-phosphoribosyl)acetamidine <=> ADP + Orthophosphate + Aminoimidazole ribotide (R04208, EC 6.3.3.1). Catalysed by phosphoribosylformylglycinamidine cyclo-ligase: purM (MH1LPH_21220).
6) Aminoimidazole ribotide <=> 5-Carboxyamino-1-(5-phospho-D-ribosyl)imidazole. ATP + Aminoimidazole ribotide + HCO3- <=> ADP + Orthophosphate + 5-Carboxyamino-1-(5-phospho-D-ribosyl)imidazole (R07404, EC 6.3.4.18). Catalysed by 5-(carboxyamino)imidazole ribonucleotide synthase: purK2 (MH1LPH_09040), purK1 (MH1LPH_21280).
7) 5-Carboxyamino-1-(5-phospho-D-ribosyl)imidazole <=> 1-(5-Phospho-D-ribosyl)-5-amino-4-imidazolecarboxylate (R07405, EC 5.4.99.18). Catalysed by 5-(carboxyamino)imidazole ribonucleotide mutase: purE (MH1LPH_21290).
8) 1-(5-Phospho-D-ribosyl)-5-amino-4-imidazolecarboxylate <=> 1-(5'-Phosphoribosyl)-5-amino-4-(N-succinocarboxamide)-imidazole. ATP + 1-(5-Phospho-D-ribosyl)-5-amino-4-imidazolecarboxylate + L-Aspartate <=> ADP + Orthophosphate + 1-(5'-Phosphoribosyl)-5-amino-4-(N-succinocarboxamide)-imidazole (R04591, EC 6.3.2.6). Catalysed by phosphoribosylaminoimidazole-succinocarboxamide synthase: purC (MH1LPH_21270).
9) 1-(5'-Phosphoribosyl)-5-amino-4-(N-succinocarboxamide)-imidazole <=> 1-(5'-Phosphoribosyl)-5-amino-4-imidazolecarboxamide. 1-(5'-Phosphoribosyl)-5-amino-4-(N-succinocarboxamide)-imidazole <=> Fumarate + 1-(5'-Phosphoribosyl)-5-amino-4-imidazolecarboxamide (R04559, EC 4.3.2.2). Catalysed by adenylosuccinate lyase: purB (MH1LPH_25680).
10) 1-(5'-Phosphoribosyl)-5-amino-4-imidazolecarboxamide <=> 1-(5'-Phosphoribosyl)-5-formamido-4-imidazolecarboxamide. 10-Formyltetrahydrofolate + 1-(5'-Phosphoribosyl)-5-amino-4-imidazolecarboxamide <=> Tetrahydrofolate + 1-(5'-Phosphoribosyl)-5-formamido-4-imidazolecarboxamide (R04560, EC 2.1.2.3). Catalysed by phosphoribosylaminoimidazolecarboxamide formyltransferase / IMP cyclohydrolase: purH (MH1LPH_21200).
11) 1-(5'-Phosphoribosyl)-5-formamido-4-imidazolecarboxamide <=> IMP. IMP + H2O <=> 1-(5'-Phosphoribosyl)-5-formamido-4-imidazolecarboxamide (R01127, EC 3.5.4.10). Catalysed by phosphoribosylaminoimidazolecarboxamide formyltransferase / IMP cyclohydrolase: purH.

## Histidine biosynthesis, PRPP => histidine (module M00026, complete in this genome)
1) 5-Phospho-alpha-D-ribose 1-diphosphate <=> 1-(5-Phospho-D-ribosyl)-ATP. 1-(5-Phospho-D-ribosyl)-ATP + Diphosphate <=> ATP + 5-Phospho-alpha-D-ribose 1-diphosphate (R01071, EC 2.4.2.17). Catalysed by ATP phosphoribosyltransferase: hisG (MH1LPH_19610); ATP phosphoribosyltransferase regulatory subunit: hisZ (MH1LPH_19620).
2) 1-(5-Phospho-D-ribosyl)-ATP <=> Phosphoribosyl-AMP. 1-(5-Phospho-D-ribosyl)-ATP + H2O <=> Phosphoribosyl-AMP + Diphosphate (R04035, EC 3.6.1.31). Catalysed by phosphoribosyl-ATP pyrophosphohydrolase: hisE (MH1LPH_19540).
3) Phosphoribosyl-AMP <=> 5-(5-Phospho-D-ribosylaminoformimino)-1-(5-phosphoribosyl)-imidazole-4-carboxamide. Phosphoribosyl-AMP + H2O <=> 5-(5-Phospho-D-ribosylaminoformimino)-1-(5-phosphoribosyl)-imidazole-4-carboxamide (R04037, EC 3.5.4.19). Catalysed by phosphoribosyl-AMP cyclohydrolase: hisI (MH1LPH_19550).
4) 5-(5-Phospho-D-ribosylaminoformimino)-1-(5-phosphoribosyl)-imidazole-4-carboxamide <=> N-(5'-Phospho-D-1'-ribulosylformimino)-5-amino-1-(5''-phospho-D-ribosyl)-4-imidazolecarboxamide (R04640, EC 5.3.1.16). Catalysed by phosphoribosylformimino-5-aminoimidazole carboxamide ribotide isomerase: hisA (MH1LPH_19570).
5) N-(5'-Phospho-D-1'-ribulosylformimino)-5-amino-1-(5''-phospho-D-ribosyl)-4-imidazolecarboxamide <=> D-erythro-1-(Imidazol-4-yl)glycerol 3-phosphate. N-(5'-Phospho-D-1'-ribulosylformimino)-5-amino-1-(5''-phospho-D-ribosyl)-4-imidazolecarboxamide + L-Glutamine <=> D-erythro-1-(Imidazol-4-yl)glycerol 3-phosphate + 1-(5'-Phosphoribosyl)-5-amino-4-imidazolecarboxamide + L-Glutamate (R04558, EC 4.3.2.10). Catalysed by imidazole glycerol-phosphate synthase subunit HisF: hisF (MH1LPH_19560); imidazole glycerol-phosphate synthase subunit HisH: hisH (MH1LPH_19580).
6) D-erythro-1-(Imidazol-4-yl)glycerol 3-phosphate <=> 3-(Imidazol-4-yl)-2-oxopropyl phosphate. D-erythro-1-(Imidazol-4-yl)glycerol 3-phosphate <=> 3-(Imidazol-4-yl)-2-oxopropyl phosphate + H2O (R03457, EC 4.2.1.19). Catalysed by imidazoleglycerol-phosphate dehydratase: hisB (MH1LPH_19590).
7) 3-(Imidazol-4-yl)-2-oxopropyl phosphate <=> L-Histidinol phosphate. L-Histidinol phosphate + 2-Oxoglutarate <=> 3-(Imidazol-4-yl)-2-oxopropyl phosphate + L-Glutamate (R03243, EC 2.6.1.9). Catalysed by histidinol-phosphate aminotransferase: hisC (MH1LPH_19530).
8) L-Histidinol phosphate <=> L-Histidinol. L-Histidinol phosphate + H2O <=> L-Histidinol + Orthophosphate (R03013, EC 3.1.3.15). Catalysed by histidinol-phosphatase (PHP family): hisK (MH1LPH_19630).
9) L-Histidinol <=> L-Histidinal. L-Histidinol + NAD+ <=> L-Histidinal + NADH + H+ (R03012, EC 1.1.1.23). Catalysed by histidinol dehydrogenase: hisD (MH1LPH_19600).
10) L-Histidinal <=> L-Histidine. L-Histidinal + H2O + NAD+ <=> L-Histidine + NADH + H+ (R01163, EC 1.1.1.23). Catalysed by histidinol dehydrogenase: hisD.

## Glycolysis (Embden-Meyerhof pathway), glucose => pyruvate (module M00001, complete in this genome)
1) alpha-D-Glucose <=> alpha-D-Glucose 6-phosphate. ATP + alpha-D-Glucose <=> ADP + alpha-D-Glucose 6-phosphate (R01786, EC 2.7.1.2). Catalysed by glucokinase: MH1LPH_12280.
2) alpha-D-Glucose 6-phosphate <=> D-Fructose 6-phosphate (R13199, EC 5.3.1.9). Catalysed by glucose-6-phosphate isomerase: pgi (MH1LPH_19180).
3) D-Fructose 6-phosphate <=> D-Fructose 1,6-bisphosphate. ATP + D-Fructose 6-phosphate <=> ADP + D-Fructose 1,6-bisphosphate (R00756, EC 2.7.1.11). Catalysed by 6-phosphofructokinase 1: pfkA (MH1LPH_14510).
4) D-Fructose 1,6-bisphosphate <=> Glycerone phosphate + D-Glyceraldehyde 3-phosphate (R01068, EC 4.1.2.13). Catalysed by fructose-bisphosphate aldolase, class II: fba (MH1LPH_02880).
5) Glycerone phosphate <=> D-Glyceraldehyde 3-phosphate. D-Glyceraldehyde 3-phosphate <=> Glycerone phosphate (R01015, EC 5.3.1.1). Catalysed by triosephosphate isomerase (TIM): tpiA (MH1LPH_06020).
6) D-Glyceraldehyde 3-phosphate <=> 3-Phospho-D-glyceroyl phosphate. D-Glyceraldehyde 3-phosphate + Orthophosphate + NAD+ <=> 3-Phospho-D-glyceroyl phosphate + NADH + H+ (R01061, EC 1.2.1.12). Catalysed by glyceraldehyde 3-phosphate dehydrogenase (phosphorylating): gapB (MH1LPH_06000).
7) 3-Phospho-D-glyceroyl phosphate <=> 3-Phospho-D-glycerate. ATP + 3-Phospho-D-glycerate <=> ADP + 3-Phospho-D-glyceroyl phosphate (R01512, EC 2.7.2.3). Catalysed by phosphoglycerate kinase: pgk (MH1LPH_06010).
8) 3-Phospho-D-glycerate <=> 2-Phospho-D-glycerate. 2-Phospho-D-glycerate <=> 3-Phospho-D-glycerate (R01518, EC 5.4.2.11). Catalysed by 2,3-bisphosphoglycerate-dependent phosphoglycerate mutase: gpmA1 (MH1LPH_04850), gpmA2 (MH1LPH_24950).
9) 2-Phospho-D-glycerate <=> Phosphoenolpyruvate. 2-Phospho-D-glycerate <=> Phosphoenolpyruvate + H2O (R00658, EC 4.2.1.11). Catalysed by enolase 1/2/3: eno1 (MH1LPH_06030).
10) Phosphoenolpyruvate <=> Pyruvate. ATP + Pyruvate <=> ADP + Phosphoenolpyruvate (R00200, EC 2.7.1.40). Catalysed by pyruvate kinase: pyk (MH1LPH_14500).

## Methionine biosynthesis, aspartate => homoserine => methionine (module M00017, complete in this genome)
1) L-Aspartate <=> 4-Phospho-L-aspartate. ATP + L-Aspartate <=> ADP + 4-Phospho-L-aspartate (R00480, EC 2.7.2.4). Catalysed by aspartate kinase: thrA1 (MH1LPH_07910), thrA2 (MH1LPH_18390).
2) 4-Phospho-L-aspartate <=> L-Aspartate 4-semialdehyde. L-Aspartate 4-semialdehyde + Orthophosphate + NADP+ <=> 4-Phospho-L-aspartate + NADPH + H+ (R02291, EC 1.2.1.11). Catalysed by aspartate-semialdehyde dehydrogenase: asd2 (MH1LPH_19670).
3) L-Aspartate 4-semialdehyde <=> L-Homoserine. L-Homoserine + NAD+ <=> L-Aspartate 4-semialdehyde + NADH + H+ (R01773, EC 1.1.1.3). Catalysed by homoserine dehydrogenase: hom2 (MH1LPH_04460), hom1 (MH1LPH_19420). Alternatively: L-Homoserine + NADP+ <=> L-Aspartate 4-semialdehyde + NADPH + H+ (R01775, EC 1.1.1.3). Catalysed by homoserine dehydrogenase: hom2, hom1.
4) L-Homoserine <=> O-Succinyl-L-homoserine. Succinyl-CoA + L-Homoserine <=> CoA + O-Succinyl-L-homoserine (R01777, EC 2.3.1.46). Catalysed by homoserine O-succinyltransferase/O-acetyltransferase: metA (MH1LPH_19440).
5) O-Succinyl-L-homoserine <=> L-Cystathionine. O-Succinyl-L-homoserine + L-Cysteine <=> L-Cystathionine + Succinate (R03260, EC 2.5.1.48). Catalysed by cystathionine gamma-synthase: cgs (MH1LPH_20210).
6) From the product of step 3: L-Homoserine <=> O-Phospho-L-homoserine. ATP + L-Homoserine <=> ADP + O-Phospho-L-homoserine (R01771, EC 2.7.1.39). Catalysed by homoserine kinase: thrB (MH1LPH_04470).
7) O-Phospho-L-homoserine <=> L-Cystathionine. Reaction R13363.
8) L-Cystathionine <=> L-Homocysteine. L-Cystathionine + H2O <=> L-Homocysteine + Ammonia + Pyruvate (R01286, EC 4.4.1.13). Catalysed by cysteine-S-conjugate beta-lyase: cblA1 (MH1LPH_21500), cblA2 (MH1LPH_22610), cblA3 (MH1LPH_27570).
9) L-Homocysteine <=> L-Methionine. 5-Methyltetrahydropteroyltri-L-glutamate + L-Homocysteine <=> Tetrahydropteroyltri-L-glutamate + L-Methionine (R04405, EC 2.1.1.14). Catalysed by 5-methyltetrahydropteroyltriglutamate--homocysteine methyltransferase: metE (MH1LPH_11350).

## Deoxyribonucleotide biosynthesis, ADP/GDP/CDP/UDP => dATP/dGTP/dCTP/dUTP (module M00053, complete in this genome)
1) ADP <=> dADP. dADP + Thioredoxin disulfide + H2O <=> Thioredoxin + ADP (R02017, EC 1.17.4.1). Catalysed by ribonucleoside-diphosphate reductase alpha chain: nrdE_1 (MH1LPH_05160), nrdE_2 (MH1LPH_28290); ribonucleoside-diphosphate reductase beta chain: nrdF_1 (MH1LPH_05150), nrdF_2 (MH1LPH_28300), nrdF_3 (MH1LPH_28310).
2) dADP <=> dATP. ATP + dADP <=> ADP + dATP (R01137, EC 2.7.4.6). Catalysed by nucleoside-diphosphate kinase: ndk (MH1LPH_02170).
3) New starting compound: GDP <=> dGDP. dGDP + Thioredoxin disulfide + H2O <=> GDP + Thioredoxin (R02019, EC 1.17.4.1). Catalysed by ribonucleoside-diphosphate reductase alpha chain: nrdE_1, nrdE_2; ribonucleoside-diphosphate reductase beta chain: nrdF_1, nrdF_2, nrdF_3.
4) dGDP <=> dGTP. ATP + dGDP <=> ADP + dGTP (R01857, EC 2.7.4.6). Catalysed by nucleoside-diphosphate kinase: ndk.
5) New starting compound: CDP <=> dCDP. dCDP + Thioredoxin disulfide + H2O <=> Thioredoxin + CDP (R02024, EC 1.17.4.1). Catalysed by ribonucleoside-diphosphate reductase alpha chain: nrdE_1, nrdE_2; ribonucleoside-diphosphate reductase beta chain: nrdF_1, nrdF_2, nrdF_3.
6) dCDP <=> dCTP. ATP + dCDP <=> ADP + dCTP (R02326, EC 2.7.4.6). Catalysed by nucleoside-diphosphate kinase: ndk.
7) New starting compound: UDP <=> dUDP. dUDP + Thioredoxin disulfide + H2O <=> Thioredoxin + UDP (R02018, EC 1.17.4.1). Catalysed by ribonucleoside-diphosphate reductase alpha chain: nrdE_1, nrdE_2; ribonucleoside-diphosphate reductase beta chain: nrdF_1, nrdF_2, nrdF_3.
8) dUDP <=> dUTP. ATP + dUDP <=> ADP + dUTP (R02331, EC 2.7.4.6). Catalysed by nucleoside-diphosphate kinase: ndk.

## Lysine biosynthesis, acetyl-DAP pathway, aspartate => lysine (module M00525, complete in this genome)
1) L-Aspartate <=> 4-Phospho-L-aspartate. Reaction R00480 (thrA1, thrA2), as in step 1 of module M00017.
2) 4-Phospho-L-aspartate <=> L-Aspartate 4-semialdehyde. Reaction R02291 (asd2), as in step 2 of module M00017.
3) L-Aspartate 4-semialdehyde <=> (2S,4S)-4-Hydroxy-2,3,4,5-tetrahydrodipicolinate. L-Aspartate 4-semialdehyde + Pyruvate <=> (2S,4S)-4-Hydroxy-2,3,4,5-tetrahydrodipicolinate + H2O (R10147, EC 4.3.3.7). Catalysed by 4-hydroxy-tetrahydrodipicolinate synthase: dapA_1 (MH1LPH_15730), dapA_2 (MH1LPH_20920).
4) (2S,4S)-4-Hydroxy-2,3,4,5-tetrahydrodipicolinate <=> 2,3,4,5-Tetrahydrodipicolinate. 2,3,4,5-Tetrahydrodipicolinate + NAD+ + H2O <=> (2S,4S)-4-Hydroxy-2,3,4,5-tetrahydrodipicolinate + NADH + H+ (R04198, EC 1.17.1.8). Catalysed by 4-hydroxy-tetrahydrodipicolinate reductase: dapB (MH1LPH_14290). Alternatively: 2,3,4,5-Tetrahydrodipicolinate + NADP+ + H2O <=> (2S,4S)-4-Hydroxy-2,3,4,5-tetrahydrodipicolinate + NADPH + H+ (R04199, EC 1.17.1.8). Catalysed by 4-hydroxy-tetrahydrodipicolinate reductase: dapB.
5) 2,3,4,5-Tetrahydrodipicolinate <=> N-Acetyl-L-2-amino-6-oxopimelate. 2,3,4,5-Tetrahydrodipicolinate + Acetyl-CoA + H2O <=> N-Acetyl-L-2-amino-6-oxopimelate + CoA (R04364, EC 2.3.1.89). Catalysed by tetrahydrodipicolinate N-acetyltransferase: dapH (MH1LPH_17610).
6) N-Acetyl-L-2-amino-6-oxopimelate <=> N6-Acetyl-LL-2,6-diaminoheptanedioate. Reaction R04467.
7) N6-Acetyl-LL-2,6-diaminoheptanedioate <=> LL-2,6-Diaminoheptanedioate. Reaction R02733.
8) LL-2,6-Diaminoheptanedioate <=> meso-2,6-Diaminoheptanedioate (R02735, EC 5.1.1.7). Catalysed by diaminopimelate epimerase: dapF (MH1LPH_16210).
9) meso-2,6-Diaminoheptanedioate <=> L-Lysine. meso-2,6-Diaminoheptanedioate <=> L-Lysine + CO2 (R00451, EC 4.1.1.20). Catalysed by diaminopimelate decarboxylase: lysA (MH1LPH_13060).

## UDP-MurNAc biosynthesis, Fru-6P => UDP-MurNAc (module M00995, complete in this genome)
1) D-Fructose 6-phosphate <=> D-Glucosamine 6-phosphate. L-Glutamine + D-Fructose 6-phosphate <=> L-Glutamate + D-Glucosamine 6-phosphate (R00768, EC 2.6.1.16). Catalysed by glutamine---fructose-6-phosphate transaminase (isomerizing): glmS (MH1LPH_06410).
2) D-Glucosamine 6-phosphate <=> alpha-D-Glucosamine 1-phosphate. alpha-D-Glucosamine 1-phosphate <=> D-Glucosamine 6-phosphate (R02060, EC 5.4.2.10). Catalysed by phosphoglucosamine mutase: glmM (MH1LPH_06370).
3) alpha-D-Glucosamine 1-phosphate <=> N-Acetyl-alpha-D-glucosamine 1-phosphate. Acetyl-CoA + alpha-D-Glucosamine 1-phosphate <=> CoA + N-Acetyl-alpha-D-glucosamine 1-phosphate (R05332, EC 2.3.1.157). Catalysed by bifunctional UDP-N-acetylglucosamine pyrophosphorylase / glucosamine-1-phosphate N-acetyltransferase: glmU (MH1LPH_03840).
4) N-Acetyl-alpha-D-glucosamine 1-phosphate <=> UDP-N-acetyl-alpha-D-glucosamine. UTP + N-Acetyl-alpha-D-glucosamine 1-phosphate <=> Diphosphate + UDP-N-acetyl-alpha-D-glucosamine (R00416, EC 2.7.7.23). Catalysed by bifunctional UDP-N-acetylglucosamine pyrophosphorylase / glucosamine-1-phosphate N-acetyltransferase: glmU.
5) UDP-N-acetyl-alpha-D-glucosamine <=> UDP-N-acetyl-3-(1-carboxyvinyl)-D-glucosamine. Phosphoenolpyruvate + UDP-N-acetyl-alpha-D-glucosamine <=> UDP-N-acetyl-3-(1-carboxyvinyl)-D-glucosamine + Orthophosphate (R00660, EC 2.5.1.7). Catalysed by UDP-N-acetylglucosamine 1-carboxyvinyltransferase: murA2 (MH1LPH_03990), murA1 (MH1LPH_18790).
6) UDP-N-acetyl-3-(1-carboxyvinyl)-D-glucosamine <=> UDP-N-acetylmuramate. UDP-N-acetylmuramate + NAD+ <=> UDP-N-acetyl-3-(1-carboxyvinyl)-D-glucosamine + NADH + H+ (R03191, EC 1.3.1.98). Catalysed by UDP-N-acetylmuramate dehydrogenase: murB (MH1LPH_06310). Alternatively: UDP-N-acetylmuramate + NADP+ <=> UDP-N-acetyl-3-(1-carboxyvinyl)-D-glucosamine + NADPH + H+ (R03192, EC 1.3.1.98). Catalysed by UDP-N-acetylmuramate dehydrogenase: murB.

## Pyrimidine deoxyribonucleotide biosynthesis, UDP => dTTP (module M00938, complete in this genome)
1) UDP <=> dUDP. Reaction R02018 (nrdE_1, nrdE_2, nrdF_1, nrdF_2, nrdF_3), as in step 7 of module M00053.
2) dUDP <=> dUTP. Reaction R02331 (ndk), as in step 8 of module M00053.
3) dUTP <=> dUMP. dUTP + H2O <=> dUMP + Diphosphate (R02100, EC 3.6.1.23). Catalysed by dUTP diphosphatase: dut (MH1LPH_04890).
4) dUMP <=> dTMP. dUMP + 5,10-Methylenetetrahydrofolate <=> Dihydrofolate + dTMP (R02101, EC 2.1.1.45). Catalysed by thymidylate synthase: thyA (MH1LPH_14250).
5) dTMP <=> dTDP. ATP + dTMP <=> ADP + dTDP (R02094, EC 2.7.4.9). Catalysed by dTMP kinase: tmk (MH1LPH_05240).
6) dTDP <=> dTTP. ATP + dTDP <=> ADP + dTTP (R02093, EC 2.7.4.6). Catalysed by nucleoside-diphosphate kinase: ndk.

## Guanine ribonucleotide biosynthesis, IMP => GDP,GTP (module M00050, complete in this genome)
1) IMP <=> Xanthosine 5'-phosphate. IMP + NAD+ + H2O <=> Xanthosine 5'-phosphate + NADH + H+ (R01130, EC 1.1.1.205). Catalysed by IMP dehydrogenase: guaB (MH1LPH_25130).
2) Xanthosine 5'-phosphate <=> GMP. ATP + Xanthosine 5'-phosphate + Ammonia <=> AMP + Diphosphate + GMP (R01230, EC 6.3.5.2). Catalysed by GMP synthase (glutamine-hydrolysing): guaA (MH1LPH_07390). Alternatively: ATP + Xanthosine 5'-phosphate + L-Glutamine + H2O <=> AMP + Diphosphate + GMP + L-Glutamate (R01231, EC 6.3.5.2). Catalysed by GMP synthase (glutamine-hydrolysing): guaA.
3) GMP <=> GDP. ATP + GMP <=> ADP + GDP (R00332, EC 2.7.4.8). Catalysed by guanylate kinase: gmk2 (MH1LPH_06890), gmk (MH1LPH_12610).
4) GDP <=> GTP. ATP + GDP <=> ADP + GTP (R00330, EC 2.7.4.6). Catalysed by nucleoside-diphosphate kinase: ndk.

## Pyrimidine ribonucleotide biosynthesis, UMP => UDP/UTP,CDP/CTP (module M00052, complete in this genome)
1) UMP <=> UDP. ATP + UMP <=> ADP + UDP (R00158, EC 2.7.4.22). Catalysed by uridylate kinase: pyrH (MH1LPH_15200).
2) UDP <=> UTP. ATP + UDP <=> ADP + UTP (R00156, EC 2.7.4.6). Catalysed by nucleoside-diphosphate kinase: ndk.
3) UTP <=> CTP. ATP + UTP + Ammonia <=> ADP + Orthophosphate + CTP (R00571, EC 6.3.4.2). Catalysed by CTP synthase: pyrG (MH1LPH_03980). Alternatively: ATP + UTP + L-Glutamine + H2O <=> ADP + Orthophosphate + CTP + L-Glutamate (R00573, EC 6.3.4.2). Catalysed by CTP synthase: pyrG.
4) CTP <=> CDP. ATP + CDP <=> ADP + CTP (R00570, EC 2.7.4.6). Catalysed by nucleoside-diphosphate kinase: ndk.

## Adenine ribonucleotide biosynthesis, IMP => ADP,ATP (module M00049, complete in this genome)
1) IMP <=> N6-(1,2-Dicarboxyethyl)-AMP. GTP + IMP + L-Aspartate <=> GDP + Orthophosphate + N6-(1,2-Dicarboxyethyl)-AMP (R01135, EC 6.3.4.4). Catalysed by adenylosuccinate synthase: purA (MH1LPH_25690).
2) N6-(1,2-Dicarboxyethyl)-AMP <=> AMP. N6-(1,2-Dicarboxyethyl)-AMP <=> Fumarate + AMP (R01083, EC 4.3.2.2). Catalysed by adenylosuccinate lyase: purB.
3) AMP <=> ADP. ATP + AMP <=> 2 ADP (R00127, EC 2.7.4.3). Catalysed by adenylate kinase: adk (MH1LPH_08520).
4) ADP <=> ATP. ATP + NDP <=> ADP + Nucleoside triphosphate (R00331, EC 2.7.4.6). Catalysed by nucleoside-diphosphate kinase: ndk.

## C1-unit interconversion, prokaryotes (module M00140, complete in this genome)
1) Tetrahydrofolate <=> 5,10-Methylenetetrahydrofolate. 5,10-Methylenetetrahydrofolate + Glycine + H2O <=> Tetrahydrofolate + L-Serine (R00945, EC 2.1.2.1). Catalysed by glycine hydroxymethyltransferase: glyA (MH1LPH_18920).
2) 5,10-Methylenetetrahydrofolate <=> 5,10-Methenyltetrahydrofolate. 5,10-Methylenetetrahydrofolate + NADP+ <=> 5,10-Methenyltetrahydrofolate + NADPH (R01220, EC 1.5.1.5). Catalysed by methylenetetrahydrofolate dehydrogenase (NADP+) / methenyltetrahydrofolate cyclohydrolase: folD (MH1LPH_12480).
3) 5,10-Methenyltetrahydrofolate <=> 10-Formyltetrahydrofolate. 5,10-Methenyltetrahydrofolate + H2O <=> 10-Formyltetrahydrofolate + H+ (R01655, EC 3.5.4.9). Catalysed by methylenetetrahydrofolate dehydrogenase (NADP+) / methenyltetrahydrofolate cyclohydrolase: folD.
4) 10-Formyltetrahydrofolate <=> Tetrahydrofolate. Tetrahydrofolate + Formate + ATP <=> ADP + Orthophosphate + 10-Formyltetrahydrofolate (R00943, EC 6.3.4.3). Catalysed by formate--tetrahydrofolate ligase: fhs (MH1LPH_13410).

## Galactose degradation, Leloir pathway, galactose => alpha-D-glucose-1P (module M00632, complete in this genome)
1) D-Galactose <=> alpha-D-Galactose (R10619, EC 5.1.3.3). Catalysed by aldose 1-epimerase: galM1 (MH1LPH_06430), galM3 (MH1LPH_27340).
2) alpha-D-Galactose <=> alpha-D-Galactose 1-phosphate. ATP + alpha-D-Galactose <=> ADP + alpha-D-Galactose 1-phosphate (R01092, EC 2.7.1.6). Catalysed by galactokinase: galK (MH1LPH_27320).
3) alpha-D-Galactose 1-phosphate + UDP-glucose <=> UDP-alpha-D-galactose + D-Glucose 1-phosphate. UDP-glucose + alpha-D-Galactose 1-phosphate <=> D-Glucose 1-phosphate + UDP-alpha-D-galactose (R00955, EC 2.7.7.12). Catalysed by UDPglucose--hexose-1-phosphate uridylyltransferase: galT (MH1LPH_27300).
4) UDP-alpha-D-galactose <=> UDP-glucose. UDP-glucose <=> UDP-alpha-D-galactose (R00291, EC 5.1.3.2). Catalysed by UDP-glucose 4-epimerase: galE1 (MH1LPH_05300), galE2 (MH1LPH_27310).

## Glycogen biosynthesis, glucose-1P => glycogen/starch (module M00854, complete in this genome)
1) D-Glucose 1-phosphate <=> UDP-glucose. UTP + D-Glucose 1-phosphate <=> Diphosphate + UDP-glucose (R00289, EC 2.7.7.9). Catalysed by UTP--glucose-1-phosphate uridylyltransferase: galU (MH1LPH_05690).
2) UDP-glucose <=> Amylose. Reaction R00292.
3) From the substrate of step 1: D-Glucose 1-phosphate <=> ADP-glucose. ATP + D-Glucose 1-phosphate <=> Diphosphate + ADP-glucose (R00948, EC 2.7.7.27). Catalysed by glucose-1-phosphate adenylyltransferase: glgC (MH1LPH_00170), glgD (MH1LPH_00180).
4) ADP-glucose <=> Amylose. ADP-glucose + Amylose <=> ADP + Amylose (R02421, EC 2.4.1.21). Catalysed by starch synthase: glgA (MH1LPH_00190).
5) Amylose <=> Starch (R02110, EC 2.4.1.18). Catalysed by 1,4-alpha-glucan branching enzyme: glgB (MH1LPH_00160).

## Thiamine salvage pathway, HMP/HET => TMP (module M00899, complete in this genome)
1) 5-(2-Hydroxyethyl)-4-methylthiazole <=> 4-Methyl-5-(2-phosphooxyethyl)thiazole. ATP + 5-(2-Hydroxyethyl)-4-methylthiazole <=> ADP + 4-Methyl-5-(2-phosphooxyethyl)thiazole (R04448, EC 2.7.1.50). Catalysed by hydroxyethylthiazole kinase: thiM (MH1LPH_00720).
2) New starting compound: 4-Amino-5-hydroxymethyl-2-methylpyrimidine <=> 4-Amino-2-methyl-5-(phosphooxymethyl)pyrimidine. ATP + 4-Amino-5-hydroxymethyl-2-methylpyrimidine <=> ADP + 4-Amino-2-methyl-5-(phosphooxymethyl)pyrimidine (R03471, EC 2.7.1.49). Catalysed by hydroxymethylpyrimidine/phosphomethylpyrimidine kinase: thiD (MH1LPH_00730).
3) 4-Amino-2-methyl-5-(phosphooxymethyl)pyrimidine <=> 4-Amino-5-hydroxymethyl-2-methylpyrimidine diphosphate. ATP + 4-Amino-2-methyl-5-(phosphooxymethyl)pyrimidine <=> ADP + 4-Amino-5-hydroxymethyl-2-methylpyrimidine diphosphate (R04509, EC 2.7.4.7). Catalysed by hydroxymethylpyrimidine/phosphomethylpyrimidine kinase: thiD.
4) 4-Amino-5-hydroxymethyl-2-methylpyrimidine diphosphate + 4-Methyl-5-(2-phosphooxyethyl)thiazole <=> Thiamin monophosphate. 4-Amino-5-hydroxymethyl-2-methylpyrimidine diphosphate + 4-Methyl-5-(2-phosphooxyethyl)thiazole <=> Diphosphate + Thiamin monophosphate (R03223, EC 2.5.1.3). Catalysed by thiamine-phosphate pyrophosphorylase: thiE (MH1LPH_00740).

## Ornithine biosynthesis, glutamate => ornithine (module M00028, complete in this genome)
1) L-Glutamate <=> N-Acetyl-L-glutamate. Reaction R00259.
2) N-Acetyl-L-glutamate <=> N-Acetyl-L-glutamate 5-phosphate. ATP + N-Acetyl-L-glutamate <=> ADP + N-Acetyl-L-glutamate 5-phosphate (R02649, EC 2.7.2.8). Catalysed by acetylglutamate kinase: argB (MH1LPH_04160).
3) N-Acetyl-L-glutamate 5-phosphate <=> N-Acetyl-L-glutamate 5-semialdehyde. N-Acetyl-L-glutamate 5-semialdehyde + Orthophosphate + NADP+ <=> N-Acetyl-L-glutamate 5-phosphate + NADPH + H+ (R03443, EC 1.2.1.38). Catalysed by N-acetyl-gamma-glutamyl-phosphate reductase: argC2 (MH1LPH_04140).
4) N-Acetyl-L-glutamate 5-semialdehyde <=> N-Acetylornithine. N-Acetylornithine + 2-Oxoglutarate <=> N-Acetyl-L-glutamate 5-semialdehyde + L-Glutamate (R02283, EC 2.6.1.11). Catalysed by acetylornithine/N-succinyldiaminopimelate aminotransferase: argD (MH1LPH_04170).
5) N-Acetylornithine <=> L-Ornithine. Reaction R00669 or R02282.

## Proline biosynthesis, glutamate => proline (module M00015, complete in this genome)
1) L-Glutamate <=> L-Glutamyl 5-phosphate. ATP + L-Glutamate <=> ADP + L-Glutamyl 5-phosphate (R00239, EC 2.7.2.11). Catalysed by glutamate 5-kinase: proB (MH1LPH_00140).
2) L-Glutamyl 5-phosphate <=> L-Glutamate 5-semialdehyde. L-Glutamate 5-semialdehyde + Orthophosphate + NADP+ <=> L-Glutamyl 5-phosphate + NADPH + H+ (R03313, EC 1.2.1.41). Catalysed by glutamate-5-semialdehyde dehydrogenase: proA (MH1LPH_00150).
3) L-Glutamate 5-semialdehyde <=> (S)-1-Pyrroline-5-carboxylate. L-Glutamate 5-semialdehyde <=> (S)-1-Pyrroline-5-carboxylate + H2O (R03314). Non-enzymatic.
4) (S)-1-Pyrroline-5-carboxylate <=> L-Proline. L-Proline + NADP+ <=> (S)-1-Pyrroline-5-carboxylate + NADPH + H+ (R01251, EC 1.5.1.2). Catalysed by pyrroline-5-carboxylate reductase: proC (MH1LPH_04370).

## Coenzyme A biosynthesis, pantothenate => CoA (module M00120, complete in this genome)
1) Pantothenate <=> D-4'-Phosphopantothenate. ATP + Pantothenate <=> ADP + D-4'-Phosphopantothenate (R03018, EC 2.7.1.33). Catalysed by type I pantothenate kinase: coaA (MH1LPH_07380).
2) D-4'-Phosphopantothenate <=> (R)-4'-Phosphopantothenoyl-L-cysteine. Reaction R04230 or R04231.
3) (R)-4'-Phosphopantothenoyl-L-cysteine <=> Pantetheine 4'-phosphate. Reaction R03269.
4) Pantetheine 4'-phosphate <=> Dephospho-CoA. ATP + Pantetheine 4'-phosphate <=> Diphosphate + Dephospho-CoA (R03035, EC 2.7.7.3). Catalysed by pantetheine-phosphate adenylyltransferase: coaD (MH1LPH_15820).
5) Dephospho-CoA <=> CoA. ATP + Dephospho-CoA <=> ADP + CoA (R00130, EC 2.7.1.24). Catalysed by dephospho-CoA kinase: coaE (MH1LPH_11820).

## Ascorbate degradation, ascorbate => D-xylulose-5P (module M00550, complete in this genome)
1) Ascorbate <=> L-Ascorbate 6-phosphate. Reaction R07671.
2) L-Ascorbate 6-phosphate <=> 3-Dehydro-L-gulonate 6-phosphate. Reaction R07677.
3) 3-Dehydro-L-gulonate 6-phosphate <=> L-Xylulose 5-phosphate. 3-Dehydro-L-gulonate 6-phosphate + H+ <=> L-Xylulose 5-phosphate + CO2 (R07125, EC 4.1.1.85). Catalysed by 3-dehydro-L-gulonate-6-phosphate decarboxylase: ulaD (MH1LPH_27810).
4) L-Xylulose 5-phosphate <=> L-Ribulose 5-phosphate. L-Ribulose 5-phosphate <=> L-Xylulose 5-phosphate (R03244, EC 5.1.3.22). Catalysed by L-ribulose-5-phosphate 3-epimerase: MH1LPH_27790.
5) L-Ribulose 5-phosphate <=> D-Xylulose 5-phosphate (R05850, EC 5.1.3.4). Catalysed by L-ribulose-5-phosphate 4-epimerase: araD (MH1LPH_27780).

## Arginine biosynthesis, ornithine => arginine (module M00844, complete in this genome)
1) Carbamoyl phosphate + L-Ornithine <=> L-Citrulline. Carbamoyl phosphate + L-Ornithine <=> Orthophosphate + L-Citrulline (R01398, EC 2.1.3.3). Catalysed by ornithine carbamoyltransferase: argF (MH1LPH_04180).
2) L-Citrulline + L-Aspartate <=> N-(L-Arginino)succinate. ATP + L-Citrulline + L-Aspartate <=> AMP + Diphosphate + N-(L-Arginino)succinate (R01954, EC 6.3.4.5). Catalysed by argininosuccinate synthase: argG (MH1LPH_05850).
3) N-(L-Arginino)succinate <=> L-Arginine + Fumarate. N-(L-Arginino)succinate <=> Fumarate + L-Arginine (R01086, EC 4.3.2.1). Catalysed by argininosuccinate lyase: argH (MH1LPH_05860).

## dTDP-L-Rha biosynthesis, Glc-1P => dTDP-L-Rha (module M00793, complete in this genome)
1) D-Glucose 1-phosphate <=> dTDP-glucose. Reaction R02328.
2) dTDP-glucose <=> dTDP-4-oxo-6-deoxy-D-glucose. dTDP-glucose <=> dTDP-4-oxo-6-deoxy-D-glucose + H2O (R06513, EC 4.2.1.46). Catalysed by dTDP-glucose 4,6-dehydratase: rfbB (MH1LPH_17960).
3) dTDP-4-oxo-6-deoxy-D-glucose <=> dTDP-4-dehydro-beta-L-rhamnose (R06514, EC 5.1.3.13). Catalysed by dTDP-4-dehydrorhamnose 3,5-epimerase: rfbC (MH1LPH_17970).
4) dTDP-4-dehydro-beta-L-rhamnose <=> dTDP-L-rhamnose. dTDP-L-rhamnose + NADP+ <=> dTDP-4-dehydro-beta-L-rhamnose + NADPH + H+ (R02777, EC 1.1.1.133). Catalysed by dTDP-4-dehydrorhamnose reductase: rfbD (MH1LPH_17950).

## Phosphate acetyltransferase-acetate kinase pathway, acetyl-CoA => acetate (module M00579, complete in this genome)
1) Acetyl-CoA <=> Acetyl phosphate. Acetyl-CoA + Orthophosphate <=> CoA + Acetyl phosphate (R00230, EC 2.3.1.8). Catalysed by phosphate acetyltransferase: pta (MH1LPH_06250).
2) Acetyl phosphate <=> Acetate. ATP + Acetate <=> ADP + Acetyl phosphate (R00315, EC 2.7.2.1). Catalysed by acetate kinase: ack1 (MH1LPH_01910), ack2 (MH1LPH_02690), ackA (MH1LPH_16700).

## Tetrahydrofolate biosynthesis, GTP => THF (module M00126, partly present)
1) GTP <=> Formamidopyrimidine nucleoside triphosphate. GTP + H2O <=> Formamidopyrimidine nucleoside triphosphate (R00428, EC 3.5.4.16). Catalysed by GTP cyclohydrolase IA: folE (MH1LPH_25950).
2) Formamidopyrimidine nucleoside triphosphate <=> 2,5-Diaminopyrimidine nucleoside triphosphate. Formamidopyrimidine nucleoside triphosphate + H2O <=> 2,5-Diaminopyrimidine nucleoside triphosphate + Formate (R05046, EC 3.5.4.16). Catalysed by GTP cyclohydrolase IA: folE.
3) 2,5-Diaminopyrimidine nucleoside triphosphate <=> 2,5-Diamino-6-(5'-triphosphoryl-3',4'-trihydroxy-2'-oxopentyl)-amino-4-oxopyrimidine (R05048, EC 3.5.4.16). Catalysed by GTP cyclohydrolase IA: folE.
4) 2,5-Diamino-6-(5'-triphosphoryl-3',4'-trihydroxy-2'-oxopentyl)-amino-4-oxopyrimidine <=> 7,8-Dihydroneopterin 3'-triphosphate. 7,8-Dihydroneopterin 3'-triphosphate + H2O <=> 2,5-Diamino-6-(5'-triphosphoryl-3',4'-trihydroxy-2'-oxopentyl)-amino-4-oxopyrimidine (R04639, EC 3.5.4.16). Catalysed by GTP cyclohydrolase IA: folE.
5) 7,8-Dihydroneopterin 3'-triphosphate <=> Dihydroneopterin phosphate. Reaction R04638.
6) Dihydroneopterin phosphate <=> 7,8-Dihydroneopterin. Reaction R04621.
7) 7,8-Dihydroneopterin <=> 6-(Hydroxymethyl)-7,8-dihydropterin. 7,8-Dihydroneopterin <=> Glycolaldehyde + 6-(Hydroxymethyl)-7,8-dihydropterin (R03504, EC 4.1.2.25). Catalysed by 7,8-dihydroneopterin aldolase/epimerase/oxygenase: folB (MH1LPH_25970).
8) 6-(Hydroxymethyl)-7,8-dihydropterin <=> 6-Hydroxymethyl-7,8-dihydropterin diphosphate. ATP + 6-(Hydroxymethyl)-7,8-dihydropterin <=> AMP + 6-Hydroxymethyl-7,8-dihydropterin diphosphate (R03503, EC 2.7.6.3). Catalysed by 2-amino-4-hydroxy-6-hydroxymethyldihydropteridine diphosphokinase: folK (MH1LPH_25960).
9) From the product of step 7: 6-(Hydroxymethyl)-7,8-dihydropterin <=> Dihydropteroate. 6-(Hydroxymethyl)-7,8-dihydropterin + 4-Aminobenzoate <=> Dihydropteroate + H2O (R03066, EC 2.5.1.15). Catalysed by dihydropteroate synthase: folP (MH1LPH_25920).
10) From the product of step 8: 6-Hydroxymethyl-7,8-dihydropterin diphosphate <=> Dihydropteroate. 6-Hydroxymethyl-7,8-dihydropterin diphosphate + 4-Aminobenzoate <=> Diphosphate + Dihydropteroate (R03067, EC 2.5.1.15). Catalysed by dihydropteroate synthase: folP.
11) Dihydropteroate <=> Dihydrofolate. ATP + Dihydropteroate + L-Glutamate <=> ADP + Orthophosphate + Dihydrofolate (R02237, EC 6.3.2.12, 6.3.2.17). Catalysed by dihydrofolate synthase / folylpolyglutamate synthase: folC1 (MH1LPH_18490), folC2 (MH1LPH_25940).
12) Dihydrofolate <=> Tetrahydrofolate. Tetrahydrofolate + NAD+ <=> Dihydrofolate + NADH + H+ (R00936, EC 1.5.1.3). Catalysed by dihydrofolate reductase: dfrA (MH1LPH_14240). Alternatively: Tetrahydrofolate + NADP+ <=> Dihydrofolate + NADPH + H+ (R00939, EC 1.5.1.3). Catalysed by dihydrofolate reductase: dfrA.

## Pentose phosphate pathway (Pentose phosphate cycle) (module M00004, partly present)
1) beta-D-Glucose 6-phosphate <=> D-Glucono-1,5-lactone 6-phosphate. beta-D-Glucose 6-phosphate + NADP+ <=> D-Glucono-1,5-lactone 6-phosphate + NADPH + H+ (R02736, EC 1.1.1.363, 1.1.1.49). Catalysed by glucose-6-phosphate 1-dehydrogenase: gpd (MH1LPH_20890). Alternatively: beta-D-Glucose 6-phosphate + NAD+ <=> D-Glucono-1,5-lactone 6-phosphate + NADH + H+ (R10907, EC 1.1.1.363). Catalysed by glucose-6-phosphate 1-dehydrogenase: gpd.
2) D-Glucono-1,5-lactone 6-phosphate <=> 6-Phospho-D-gluconate. Reaction R02035.
3) 6-Phospho-D-gluconate <=> D-Ribulose 5-phosphate. 6-Phospho-D-gluconate + NADP+ <=> D-Ribulose 5-phosphate + CO2 + NADPH + H+ (R01528, EC 1.1.1.44). Catalysed by 6-phosphogluconate dehydrogenase: gnd2 (MH1LPH_12030). Alternatively: 6-Phospho-D-gluconate + NAD+ <=> D-Ribulose 5-phosphate + CO2 + NADH + H+ (R10221, EC 1.1.1.343). Catalysed by 6-phosphogluconate dehydrogenase: gnd2.
4) D-Ribulose 5-phosphate <=> D-Xylulose 5-phosphate (R01529, EC 5.1.3.1). Catalysed by ribulose-phosphate 3-epimerase: rpe (MH1LPH_12700).
5) From the product of step 3: D-Ribulose 5-phosphate <=> D-Ribose 5-phosphate. D-Ribose 5-phosphate <=> D-Ribulose 5-phosphate (R01056, EC 5.3.1.6). Catalysed by ribose 5-phosphate isomerase A: rpiA2 (MH1LPH_03190), rpiA (MH1LPH_04870).
6) D-Ribose 5-phosphate + D-Xylulose 5-phosphate <=> Sedoheptulose 7-phosphate + D-Glyceraldehyde 3-phosphate. Sedoheptulose 7-phosphate + D-Glyceraldehyde 3-phosphate <=> D-Ribose 5-phosphate + D-Xylulose 5-phosphate (R01641, EC 2.2.1.1). Catalysed by transketolase: tkt3 (MH1LPH_27620).
7) Sedoheptulose 7-phosphate + D-Glyceraldehyde 3-phosphate <=> D-Erythrose 4-phosphate + D-Fructose 6-phosphate. Reaction R08575.
8) D-Erythrose 4-phosphate + D-Xylulose 5-phosphate <=> D-Fructose 6-phosphate + D-Glyceraldehyde 3-phosphate. D-Fructose 6-phosphate + D-Glyceraldehyde 3-phosphate <=> D-Erythrose 4-phosphate + D-Xylulose 5-phosphate (R01067, EC 2.2.1.1). Catalysed by transketolase: tkt3.
9) D-Fructose 6-phosphate <=> alpha-D-Glucose 6-phosphate. Reaction R13199 (pgi), as in step 2 of module M00001.
10) alpha-D-Glucose 6-phosphate <=> beta-D-Glucose 6-phosphate (R02739, EC 5.3.1.9). Catalysed by glucose-6-phosphate isomerase: pgi.

## Lysine biosynthesis, succinyl-DAP pathway, aspartate => lysine (module M00016, partly present)
1) L-Aspartate <=> 4-Phospho-L-aspartate. Reaction R00480 (thrA1, thrA2), as in step 1 of module M00017.
2) 4-Phospho-L-aspartate <=> L-Aspartate 4-semialdehyde. Reaction R02291 (asd2), as in step 2 of module M00017.
3) L-Aspartate 4-semialdehyde <=> (2S,4S)-4-Hydroxy-2,3,4,5-tetrahydrodipicolinate. Reaction R10147 (dapA_1, dapA_2), as in step 3 of module M00525.
4) (2S,4S)-4-Hydroxy-2,3,4,5-tetrahydrodipicolinate <=> 2,3,4,5-Tetrahydrodipicolinate. Reaction R04198 (dapB), as in step 4 of module M00525. Alternatively: Reaction R04199 (dapB), as in step 4 of module M00525.
5) 2,3,4,5-Tetrahydrodipicolinate <=> N-Succinyl-2-L-amino-6-oxoheptanedioate. Reaction R04365.
